AGORA2 Acinetobacter baumannii AB405E4: NAD metabolism
Organism: Acinetobacter baumannii AB405E4
19 reactions and 19 genes.

- L-aspartate + Water + O2 -> Hydrogen peroxide + Ammonium + Oxaloacetate in the cytosol. L-aspartate oxidase (EC 1.4.3.16), encoded by B822_RS0101180. MetaNetX MNXR81763.
- L-aspartate + Fumarate -> proton + Iminoaspartate + Succinate in the cytosol. L-aspartate oxidase (EC 1.4.3.16), no gene assigned.
- Dihydroxyacetone phosphate + Iminoaspartate -> 2 Water + hydrogenphosphate + quinolinate(2-) in the cytosol. quinolinate synthase (EC 4.1.99.-), encoded by 1222033.3.1972.peg. MetaNetX MNXR84092.
- 2 proton + 5-Phospho-alpha-D-ribose 1-diphosphate + quinolinate(2-) -> Carbon dioxide + Nicotinate D-ribonucleotide + Diphosphate in the cytosol. Nicotinate-Nucleotide Diphosphorylase (Carboxylating) (EC 2.4.2.19), encoded by 1222033.3.2310.peg. Rhea 12736; KEGG R03348; MetaNetX MNXR101980.
- ATP + proton + Nicotinate D-ribonucleotide -> Deamino-NAD+ + Diphosphate in the cytosol. Nicotinate-Nucleotide Adenylyltransferase (EC 2.7.7.1, 2.7.7.18), encoded by 1222033.3.1292_6.peg. Rhea 22863; KEGG R03005; MetaNetX MNXR101978.
- ATP + Deamino-NAD+ + Ammonium -> AMP + proton + Nicotinamide adenine dinucleotide + Diphosphate in the cytosol. NAD synthase (nh3) (EC 6.3.1.5, 6.3.5.1), encoded by 1222033.3.799.peg. Rhea 21191; KEGG R00189; MetaNetX MNXR101897.
- ATP + Deamino-NAD+ + L-glutamine + Water -> AMP + L-glutamate + proton + Nicotinamide adenine dinucleotide + Diphosphate in the cytosol. NAD Synthase (Glutamine-Hydrolysing) (EC 6.3.5.1), encoded by B822_RS0104005. Rhea 24387; KEGG R00257; MetaNetX MNXR97678.
- 5,6-Dimethylbenzimidazole + Nicotinate D-ribonucleotide -> N1-(5-Phospho-alpha-D-ribosyl)-5,6-dimethylbenzimidazole + proton + Nicotinate in the cytosol. Nicotinate-nucleotide dimethylbenzimidazole phosphoribosyltransferase (EC 2.4.2.21), encoded by B822_RS0103100. MetaNetX MNXR3837.
- proton + Nicotinate + 5-Phospho-alpha-D-ribose 1-diphosphate -> Nicotinate D-ribonucleotide + Diphosphate in the cytosol. NAPRTase (EC 2.4.2.11), encoded by B822_RS0112190. MetaNetX MNXR101910.
- Water + Nicotinate D-ribonucleotide -> Nicotinate D-ribonucleoside + hydrogenphosphate in the cytosol. Nicotinate D-Ribonucleotide Phosphohydrolase (EC 3.1.3.-, 3.1.3.5), encoded by B822_RS0112245. Rhea 30938; KEGG R03346; MetaNetX MNXR102027.
- proton + Nicotinate + alpha-D-Ribose 1-phosphate <-> Nicotinate D-ribonucleoside + hydrogenphosphate in the cytosol. nucleotide phosphatase (EC 2.4.2.1), encoded by B822_RS0110650. MetaNetX MNXR3856.
- L-aspartate + O2 -> Hydrogen peroxide + proton + Iminoaspartate in the cytosol. L-aspartate oxidase (EC 1.4.3.16), encoded by 1222033.3.234.peg. MetaNetX MNXR81767.
- ATP + Nicotinamide adenine dinucleotide -> ADP + proton + Nicotinamide adenine dinucleotide phosphate in the cytosol. NAD Kinase (EC 2.7.1.23), encoded by B822_RS0102650. Rhea 18632; KEGG R00104; MetaNetX MNXR101882.
- dTTP + Nicotinamide adenine dinucleotide -> dTDP + proton + Nicotinamide adenine dinucleotide phosphate in the cytosol. NAD kinase (dTTP) (EC 2.7.1.23), encoded by B822_RS0102650. MetaNetX MNXR94325.
- hydrogenphosphate + N-Ribosylnicotinamide <-> proton + Nicotinamide + alpha-D-Ribose 1-phosphate in the cytosol. Purine-Nucleoside Phosphorylase (EC 2.4.2.-, 2.4.2.1), encoded by B822_RS0110650. KEGG R02294; MetaNetX MNXR103048.
- proton + Nicotinamide + 5-Phospho-alpha-D-ribose 1-diphosphate -> NMN + Diphosphate in the cytosol. Nicotinamide Ribotide (NMN) Synthetase (EC 2.4.2.12), encoded by B822_RS0110750. Rhea 16152; KEGG R01271; MetaNetX MNXR101911.
- ATP + proton + NMN -> Nicotinamide adenine dinucleotide + Diphosphate in the cytosol. nicotinamide-nucleotide adenylyltransferase (EC 2.7.7.1, 2.7.7.18), encoded by B822_RS0106590. Rhea 21363; KEGG R00137; MetaNetX MNXR95841.
- Water + Nicotinamide -> Nicotinate + Ammonium in the cytosol. nicotinamidase (EC 3.5.1.19), encoded by B822_RS0110635. MetaNetX MNXR83458.
- Nicotinamide adenine dinucleotide + Nicotinamide adenine dinucleotide phosphate - reduced <-> Nicotinamide adenine dinucleotide - reduced + Nicotinamide adenine dinucleotide phosphate in the cytosol. NAD(P) transhydrogenase (B-specific) (EC 1.6.1.1), encoded by B822_RS0107500 or (B822_RS0105545 or B822_RS0105550) or B822_RS0105555. MetaNetX MNXR3771.